# Toluene degradation - Pseudomonas aeruginosa c7447m
KEGG pathway paec00623
Organism: Pseudomonas aeruginosa c7447m (Prokaryotes > Bacteria > other Gammaproteobacteria > Pseudomonas)
Derived from the reference map by orthology, which does not show that the pathway is active here.
Class: Metabolism > Xenobiotics biodegradation and metabolism

Reactions:
* 4-Methylcatechol => 3-Methyl-cis,cis-hexadienedioate. 4-Methylcatechol + Oxygen <=> 3-Methyl-cis,cis-hexadienedioate (R05299, EC 1.13.11.1). Catalysed by catechol 1,2-dioxygenase: catA (M802_2575).
* 3-Methyl-cis,cis-hexadienedioate => 4-Methylmuconolactone. 4-Methylmuconolactone <=> 3-Methyl-cis,cis-hexadienedioate (R05300, EC 5.5.1.1). Catalysed by muconate cycloisomerase: catB (M802_2577).
* 3-Methyl-cis,cis-hexadienedioate <=> 3-Methylmuconolactone (R09229, EC 5.5.1.1). Catalysed by muconate cycloisomerase: catB.
